One subsystem of AGORA2 Bacillus cereus BDRD ST196, a genome-scale metabolic model of Bacillus cereus BDRD ST196, version 2.01: 4 reactions and 16 genes.

1. Cystathionine Gamma-Lyase, EC 4.4.1.1
   Water + selenomethionine ⇌ 2-Oxobutanoate + Methaneselenol + Ammonium  (cytosol)
   Genes: 526976.3.1030.peg
   KEGG R04770

2. Se-Adenosylselenohomocysteine Hydrolase, EC 3.3.1.1
   Water + Se-Adenosylselenohomocysteine → Adenosine + Selenohomocysteine  (cytosol)
   Genes: WP_002012770.1 or BCERE0014_RS13515 or BCERE0014_RS07225 or BCERE0014_RS13510 or WP_002030879.1 or BCERE0014_RS01475 or WP_002091344.1 or WP_002032801.1 or WP_002031729.1 or WP_002030602.1
   MetaNetX MNXR4794

3. Selanocystathionine Beta-Synthase, EC 4.2.1.22
   Selenohomocysteine + L-serine → Water + Selenocystathionine  (cytosol)
   Genes: BCERE0014_RS20195
   MetaNetX MNXR4803

4. selenocysteine synthase, EC 2.9.1.1
   Selenophosphate + L-Seryl-tRNA(Sec) → proton + hydrogenphosphate + L-Selenocysteinyl-tRNA(Sec)  (cytosol)
   Genes: BCERE0014_RS16170 or WP_002016061.1 or BCERE0014_RS23465 or WP_002142733.1

Subsystem: Selenoamino acid metabolism